One subsystem of Ralstonia_solanacearum_GMI1000_SEED_model (yw595/SEED), a genome-scale metabolic model of Ralstonia pseudosolanacearum GMI1000: 3 reactions and 5 genes.

1. L-Valine:pyruvate aminotransferase, EC 2.6.1.66
   Pyruvate + L-Valine <-> L-Alanine + 3-Methyl-2-oxobutanoate  (cytosol)
   Genes: peg.985

2. L-Alanine racemase, EC 5.1.1.1
   L-Alanine <-> D-Alanine  (cytosol)
   Genes: peg.1371

3. L-Valine:2-oxoglutarate aminotransferase, EC 2.6.1.6
   2-Oxoglutarate + L-Valine <-> L-Glutamate + 3-Methyl-2-oxobutanoate  (cytosol)
   Genes: (peg.4765) or (peg.4796) or (peg.567)

Genes: peg.985, peg.1371, peg.4765, peg.4796, peg.567

Subsystem: Alanine biosynthesis